One carbon pool by folate - Listeria monocytogenes WSLC1042 (serotype 4b)
KEGG pathway lmox00670
Organism: Listeria monocytogenes WSLC1042 (serotype 4b) (Prokaryotes > Bacteria > Bacilli > Listeria)
Genes are placed on KEGG's reference pathway by orthology. The organism may not use every step.
Class: Metabolism > Metabolism of cofactors and vitamins

C1-unit interconversion, prokaryotes (module M00140, complete in this genome):
(1) Tetrahydrofolate <=> 5,10-Methylenetetrahydrofolate. 5,10-Methylenetetrahydrofolate + Glycine + H2O <=> Tetrahydrofolate + L-Serine (R00945, EC 2.1.2.1). Catalysed by glycine hydroxymethyltransferase: AX24_10650.
(2) 5,10-Methylenetetrahydrofolate <=> 5,10-Methenyltetrahydrofolate. 5,10-Methylenetetrahydrofolate + NADP+ <=> 5,10-Methenyltetrahydrofolate + NADPH (R01220, EC 1.5.1.5). Catalysed by methylenetetrahydrofolate dehydrogenase (NADP+) / methenyltetrahydrofolate cyclohydrolase: AX24_04260.
(3) 5,10-Methenyltetrahydrofolate <=> 10-Formyltetrahydrofolate. 5,10-Methenyltetrahydrofolate + H2O <=> 10-Formyltetrahydrofolate + H+ (R01655, EC 3.5.4.9). Catalysed by methylenetetrahydrofolate dehydrogenase (NADP+) / methenyltetrahydrofolate cyclohydrolase: AX24_04260.
(4) 10-Formyltetrahydrofolate <=> Tetrahydrofolate. Tetrahydrofolate + Formate + ATP <=> ADP + Orthophosphate + 10-Formyltetrahydrofolate (R00943, EC 6.3.4.3). Catalysed by formate--tetrahydrofolate ligase: AX24_07150.

Further reactions:
* 5-Methyltetrahydrofolate <=> Tetrahydrofolate. 5-Methyltetrahydrofolate + L-Homocysteine <=> Tetrahydrofolate + L-Methionine (R00946, EC 2.1.1.13). Catalysed by methionine synthase / methylenetetrahydrofolate reductase (NADH): AX24_05960.
* Tetrahydrofolate <=> 5,10-Methylenetetrahydrofolate. [Protein]-S8-aminomethyldihydrolipoyllysine + Tetrahydrofolate <=> Dihydrolipoylprotein + 5,10-Methylenetetrahydrofolate + Ammonia (R04125, EC 2.1.2.10). Catalysed by glycine cleavage system T protein (aminomethyltransferase): AX24_04200.
* 5,10-Methylenetetrahydrofolate <=> Dihydrofolate. dUMP + 5,10-Methylenetetrahydrofolate <=> Dihydrofolate + dTMP (R02101, EC 2.1.1.45). Catalysed by thymidylate synthase: AX24_07140.
* Dihydrofolate <=> Tetrahydrofolate. Tetrahydrofolate + NAD+ <=> Dihydrofolate + NADH + H+ (R00936, EC 1.5.1.3). Catalysed by dihydrofolate reductase: AX24_07135.
* Dihydrofolate <=> Tetrahydrofolate. Tetrahydrofolate + NADP+ <=> Dihydrofolate + NADPH + H+ (R00939, EC 1.5.1.3). Catalysed by dihydrofolate reductase: AX24_07135.
* 5,10-Methylenetetrahydrofolate => 5-Methyltetrahydrofolate. 5-Methyltetrahydrofolate + NAD+ <=> 5,10-Methylenetetrahydrofolate + NADH + H+ (R07168, EC 1.5.1.54). Catalysed by methionine synthase / methylenetetrahydrofolate reductase (NADH): AX24_05960.
* 5,10-Methenyltetrahydrofolate => Folinic acid. Folinic acid <=> 5,10-Methenyltetrahydrofolate + H2O (R02300, EC 2.1.2.10). Catalysed by glycine cleavage system T protein (aminomethyltransferase): AX24_04200.
* Folinic acid => 5,10-Methenyltetrahydrofolate. ATP + Folinic acid + H+ <=> ADP + Orthophosphate + 5,10-Methenyltetrahydrofolate (R02301, EC 6.3.3.2). Catalysed by 5-formyltetrahydrofolate cyclo-ligase: AX24_04135.
* 5,10-Methenyltetrahydrofolate => Tetrahydrofolate. 5'-Phosphoribosylglycinamide + 5,10-Methenyltetrahydrofolate + H2O <=> 5'-Phosphoribosyl-N-formylglycinamide + Tetrahydrofolate (R04326, EC 2.1.2.2). Catalysed by phosphoribosylglycinamide formyltransferase 1: AX24_06560.
* 10-Formyltetrahydrofolate => Tetrahydrofolate. L-Methionyl-tRNA + 10-Formyltetrahydrofolate <=> Tetrahydrofolate + N-Formylmethionyl-tRNA (R03940, EC 2.1.2.9). Catalysed by methionyl-tRNA formyltransferase: AX24_06880.
* 10-Formyltetrahydrofolate <=> Tetrahydrofolate. 10-Formyltetrahydrofolate + 5'-Phosphoribosylglycinamide <=> Tetrahydrofolate + 5'-Phosphoribosyl-N-formylglycinamide (R04325, EC 2.1.2.2). Catalysed by phosphoribosylglycinamide formyltransferase 1: AX24_06560.
* 10-Formyltetrahydrofolate <=> Tetrahydrofolate. 10-Formyltetrahydrofolate + 1-(5'-Phosphoribosyl)-5-amino-4-imidazolecarboxamide <=> Tetrahydrofolate + 1-(5'-Phosphoribosyl)-5-formamido-4-imidazolecarboxamide (R04560, EC 2.1.2.3). Catalysed by phosphoribosylaminoimidazolecarboxamide formyltransferase / IMP cyclohydrolase: purH (AX24_06555).
* Folate => Tetrahydrofolate. Tetrahydrofolate + 2 NAD+ <=> Folate + 2 NADH + 2 H+ (R00937, EC 1.5.1.3). Catalysed by dihydrofolate reductase: AX24_07135.
* Folate => Tetrahydrofolate. Tetrahydrofolate + 2 NADP+ <=> Folate + 2 NADPH + 2 H+ (R00940, EC 1.5.1.3). Catalysed by dihydrofolate reductase: AX24_07135.
* Folate <=> Dihydrofolate. Dihydrofolate + NAD+ <=> Folate + NADH + H+ (R02235, EC 1.5.1.3). Catalysed by dihydrofolate reductase: AX24_07135.
* Folate <=> Dihydrofolate. Dihydrofolate + NADP+ <=> Folate + NADPH + H+ (R02236, EC 1.5.1.3). Catalysed by dihydrofolate reductase: AX24_07135.

Modules complete in this genome:
* Tetrahydrofolate biosynthesis, GTP => THF (M00126)
* C1-unit interconversion, prokaryotes (M00140)
* Glycine cleavage system (M00621)
